AGORA2 Escherichia coli P02997067 6: Fatty acid synthesis
Organism: Escherichia coli P02997067 6
126 reactions and 8 genes.

- 2-methylpropionyl-ACP,isobutyryl-ACP + H+ + Malonyl-[acyl-carrier protein] => 4-methyl-3-oxo-pentanoyl-ACP + acyl carrier protein + CO2 in the cytosol. 2-methylpropionyl-ACPmalonyl-[acyl-carrier-protein] C-acyltransferase (decarboxylating) (EC 2.3.1.41), encoded by ECP029970676_RS08000 and ECP029970676_RS08020.
- 4-methyl-3-oxo-pentanoyl-ACP + H+ + NADPH <=> 4-methyl-3-hydroxy-pentanoyl-ACP + NADP+ in the cytosol. 4-methyl-3-oxo-pentanoyl-ACPNADP+ oxidoreductase (EC 1.1.1.100), encoded by ECP029970676_RS08010.
- 3-methylbutanoyl-ACP,isovaleryl-ACP + H+ + Malonyl-[acyl-carrier protein] => 5-methyl-3-oxo-hexanoyl-ACP + acyl carrier protein + CO2 in the cytosol. 3-methylbutanoyl-ACPmalonyl-[acyl-carrier-protein] C-acyltransferase (decarboxylating) (EC 2.3.1.41), encoded by ECP029970676_RS08000 and ECP029970676_RS08020.
- 5-methyl-3-oxo-hexanoyl-ACP + H+ + NADPH <=> 5-methyl-3-hydroxy-hexanoyl-ACP + NADP+ in the cytosol. 5-methyl-3-oxo-hexanoyl-ACPNADP+ oxidoreductase (EC 1.1.1.100), encoded by ECP029970676_RS08010.
- 5-methyl-3-hydroxy-hexanoyl-ACP => 5-methyl-trans-hex-2-enoyl-ACP + H2O in the cytosol. 5-methyl-3-hydroxy-hexanoyl-ACP hydro-lyase (EC 4.2.1.59), no gene assigned.
- 5-methyl-trans-hex-2-enoyl-ACP + H+ + NADH => 5-methyl-hexanoyl-ACP + NAD+ in the cytosol. 5-methyl-trans-hex-2-enoyl-ACPNAD+ oxidoreductase (A-specific) (EC 1.3.1.9), encoded by ECP029970676_RS10210.
- 5-methyl-hexanoyl-ACP + H+ + Malonyl-[acyl-carrier protein] => 7-methyl-3-oxo-octanoyl-ACP + acyl carrier protein + CO2 in the cytosol. 5-methyl-hexanoyl-ACPmalonyl-[acyl-carrier-protein] C-acyltransferase (decarboxylating) (EC 2.3.1.41), encoded by ECP029970676_RS08000 and ECP029970676_RS08020.
- 7-methyl-3-oxo-octanoyl-ACP + H+ + NADPH <=> 7-methyl-3-hydroxy-octanoyl-ACP + NADP+ in the cytosol. 7-methyl-3-oxo-octanoyl-ACPNADP+ oxidoreductase (EC 1.1.1.100), encoded by ECP029970676_RS08010.
- 7-methyl-3-hydroxy-octanoyl-ACP => 7-methyl-trans-oct-2-enoyl-ACP + H2O in the cytosol. 7-methyl-3-hydroxy-octanoyl-ACP hydro-lyase (EC 4.2.1.59), no gene assigned.
- 7-methyl-trans-oct-2-enoyl-ACP + H+ + NADH => 7-methyl-octanoyl-ACP + NAD+ in the cytosol. 7-methyl-trans-oct-2-enoyl-ACPNAD+ oxidoreductase (A-specific) (EC 1.3.1.9), encoded by ECP029970676_RS10210.
- 7-methyl-octanoyl-ACP + H+ + Malonyl-[acyl-carrier protein] => 9-methyl-3-oxo-decanoyl-ACP + acyl carrier protein + CO2 in the cytosol. 7-methyl-octanoyl-ACPmalonyl-[acyl-carrier-protein] C-acyltransferase (decarboxylating) (EC 2.3.1.41), encoded by ECP029970676_RS08020 and ECP029970676_RS08000.
- 9-methyl-3-oxo-decanoyl-ACP + H+ + NADPH <=> 9-methyl-3-hydroxy-decanoyl-ACP + NADP+ in the cytosol. 9-methyl-3-oxo-decanoyl-ACPNADP+ oxidoreductase (EC 1.1.1.100), encoded by ECP029970676_RS08010.
- 9-methyl-3-hydroxy-decanoyl-ACP => 9-methyl-trans-dec-2-enoyl-ACP + H2O in the cytosol. 9-methyl-3-hydroxy-decanoyl-ACP hydro-lyase (EC 4.2.1.59), no gene assigned.
- 9-methyl-trans-dec-2-enoyl-ACP + H+ + NADH => 9-methyl-decanoyl-ACP + NAD+ in the cytosol. 9-methyl-trans-dec-2-enoyl-ACPNAD+ oxidoreductase (A-specific) (EC 1.3.1.9), encoded by ECP029970676_RS10210.
- 9-methyl-decanoyl-ACP + H+ + Malonyl-[acyl-carrier protein] => 11-methyl-3-oxo-dodecanoyl-ACP + acyl carrier protein + CO2 in the cytosol. 9-methyl-decanoyl-ACPmalonyl-[acyl-carrier-protein] C-acyltransferase (decarboxylating) (EC 2.3.1.41), encoded by ECP029970676_RS08000 and ECP029970676_RS08020.
- 11-methyl-3-oxo-dodecanoyl-ACP + H+ + NADPH <=> 11-methyl-3-hydroxy-dodecanoyl-ACP + NADP+ in the cytosol. 11-methyl-3-oxo-dodecanoyl-ACPNADP+ oxidoreductase (EC 1.1.1.100), encoded by ECP029970676_RS08010.
- 11-methyl-3-hydroxy-dodecanoyl-ACP => 11-methyl-trans-dodec-2-enoyl-ACP + H2O in the cytosol. 11-methyl-3-hydroxy-dodecanoyl-ACP hydro-lyase (EC 4.2.1.59), no gene assigned.
- 11-methyl-trans-dodec-2-enoyl-ACP + H+ + NADH => 11-methyl-dodecanoyl-ACP + NAD+ in the cytosol. 11-methyl-trans-dodec-2-enoyl-ACPNAD+ oxidoreductase (A-specific) (EC 1.3.1.9), encoded by ECP029970676_RS10210.
- 11-methyl-dodecanoyl-ACP + H+ + Malonyl-[acyl-carrier protein] => 13-methyl-3-oxo-tetra-decanoyl-ACP + acyl carrier protein + CO2 in the cytosol. 11-methyl-dodecanoyl-ACPmalonyl-[acyl-carrier-protein] C-acyltransferase (decarboxylating) (EC 2.3.1.41), encoded by ECP029970676_RS08020 and ECP029970676_RS08000.
- 13-methyl-3-oxo-tetra-decanoyl-ACP + H+ + NADPH <=> 13-methyl-3-hydroxy-tetra-decanoyl-ACP + NADP+ in the cytosol. 13-methyl-3-oxo-tetra-decanoyl-ACPNADP+ oxidoreductase (EC 1.1.1.100), encoded by ECP029970676_RS08010.
- 13-methyl-3-hydroxy-tetra-decanoyl-ACP => 13-methyl-trans-tetra-dec-2-enoyl-ACP + H2O in the cytosol. 13-methyl-3-hydroxy-tetra-decanoyl-ACP hydro-lyase (EC 4.2.1.59), no gene assigned.
- 13-methyl-trans-tetra-dec-2-enoyl-ACP + H+ + NADH => 13-methyl-tetra-decanoyl-ACP + NAD+ in the cytosol. 13-methyl-trans-tetra-dec-2-enoyl-ACPNAD+ oxidoreductase (A-specific) (EC 1.3.1.9), encoded by ECP029970676_RS10210.
- 13-methyl-tetra-decanoyl-ACP + H+ + Malonyl-[acyl-carrier protein] => 15-methyl-3-oxo-hexa-decanoyl-ACP + acyl carrier protein + CO2 in the cytosol. 13-methyl-tetra-decanoyl-ACPmalonyl-[acyl-carrier-protein] C-acyltransferase (decarboxylating) (EC 2.3.1.41), encoded by ECP029970676_RS08020 and ECP029970676_RS08000.
- 15-methyl-3-oxo-hexa-decanoyl-ACP + H+ + NADPH <=> 15-methyl-3-hydroxy-hexa-decanoyl-ACP + NADP+ in the cytosol. 15-methyl-3-oxo-hexa-decanoyl-ACPNADP+ oxidoreductase (EC 1.1.1.100), encoded by ECP029970676_RS08010.
- 15-methyl-3-hydroxy-hexa-decanoyl-ACP => 15-methyl-trans-hexa-dec-2-enoyl-ACP + H2O in the cytosol. 15-methyl-3-hydroxy-hexa-decanoyl-ACP hydro-lyase (EC 4.2.1.59), no gene assigned.
- 15-methyl-trans-hexa-dec-2-enoyl-ACP + H+ + NADH => 15-methyl-hexa-decanoyl-ACP + NAD+ in the cytosol. 15-methyl-trans-hexa-dec-2-enoyl-ACPNAD+ oxidoreductase (A-specific) (EC 1.3.1.9), encoded by ECP029970676_RS10210.
- 2-methylbutanoyl-ACP,2-methylbutyryl-ACP + H+ + Malonyl-[acyl-carrier protein] => 4-methyl-3-oxo-hexanoyl-ACP + acyl carrier protein + CO2 in the cytosol. 4-methyl-3-oxo-hexanoyl-ACPmalonyl-[acyl-carrier-protein] C-acyltransferase (decarboxylating) (EC 2.3.1.41), encoded by ECP029970676_RS08020 and ECP029970676_RS08000.
- 4-methyl-3-oxo-hexanoyl-ACP + H+ + NADPH <=> 4-methyl-3-hydroxy-hexanoyl-ACP + NADP+ in the cytosol. 4-methyl-3-oxo-hexanoyl-ACPNADP+ oxidoreductase (EC 1.1.1.100), encoded by ECP029970676_RS08010.
- 4-methyl-3-hydroxy-hexanoyl-ACP => 4-methyl-trans-hex-2-enoyl-ACP + H2O in the cytosol. 4-methyl-3-hydroxy-hexanoyl-ACP hydro-lyase (EC 4.2.1.59), no gene assigned.
- 4-methyl-trans-hex-2-enoyl-ACP + H+ + NADH => 4-methyl-hexanoyl-ACP + NAD+ in the cytosol. 4-methyl-trans-hex-2-enoyl-ACPNAD+ oxidoreductase (A-specific) (EC 1.3.1.9), encoded by ECP029970676_RS10210.
- 4-methyl-hexanoyl-ACP + H+ + Malonyl-[acyl-carrier protein] => 6-methyl-3-oxo-octanoyl-ACP + acyl carrier protein + CO2 in the cytosol. 4-methyl-hexanoyl-ACPmalonyl-[acyl-carrier-protein] C-acyltransferase (decarboxylating) (EC 2.3.1.41), encoded by ECP029970676_RS08000 and ECP029970676_RS08020.
- 6-methyl-3-oxo-octanoyl-ACP + H+ + NADPH <=> 6-methyl-3-hydroxy-octanoyl-ACP + NADP+ in the cytosol. 6-methyl-3-oxo-octanoyl-ACPNADP+ oxidoreductase (EC 1.1.1.100), encoded by ECP029970676_RS08010.
- 6-methyl-3-hydroxy-octanoyl-ACP => 6-methyl-trans-oct-2-enoyl-ACP + H2O in the cytosol. 6-methyl-3-hydroxy-octanoyl-ACP hydro-lyase (EC 4.2.1.59), no gene assigned.
- 6-methyl-trans-oct-2-enoyl-ACP + H+ + NADH => 6-methyl-octanoyl-ACP + NAD+ in the cytosol. 6-methyl-trans-oct-2-enoyl-ACPNAD+ oxidoreductase (A-specific) (EC 1.3.1.9), encoded by ECP029970676_RS10210.
- 6-methyl-octanoyl-ACP + H+ + Malonyl-[acyl-carrier protein] => 8-methyl-3-oxo-decanoyl-ACP + acyl carrier protein + CO2 in the cytosol. 6-methyl-octanoyl-ACPmalonyl-[acyl-carrier-protein] C-acyltransferase (decarboxylating) (EC 2.3.1.41), encoded by ECP029970676_RS08020 and ECP029970676_RS08000.
- 8-methyl-3-oxo-decanoyl-ACP + H+ + NADPH <=> 8-methyl-3-hydroxy-decanoyl-ACP + NADP+ in the cytosol. 8-methyl-3-oxo-decanoyl-ACPNADP+ oxidoreductase (EC 1.1.1.100), encoded by ECP029970676_RS08010.
- 8-methyl-3-hydroxy-decanoyl-ACP => 8-methyl-trans-dec-2-enoyl-ACP + H2O in the cytosol. 8-methyl-3-hydroxy-decanoyl-ACP hydro-lyase (EC 4.2.1.59), no gene assigned.
- 8-methyl-trans-dec-2-enoyl-ACP + H+ + NADH => 8-methyl-decanoyl-ACP + NAD+ in the cytosol. 8-methyl-trans-dec-2-enoyl-ACPNAD+ oxidoreductase (A-specific) (EC 1.3.1.9), encoded by ECP029970676_RS10210.
- 8-methyl-decanoyl-ACP + H+ + Malonyl-[acyl-carrier protein] => 10-methyl-3-oxo-dodecanoyl-ACP + acyl carrier protein + CO2 in the cytosol. 8-methyl-decanoyl-ACPmalonyl-[acyl-carrier-protein] C-acyltransferase (decarboxylating) (EC 2.3.1.41), encoded by ECP029970676_RS08000 and ECP029970676_RS08020.
- 10-methyl-3-oxo-dodecanoyl-ACP + H+ + NADPH <=> 10-methyl-3-hydroxy-dodecanoyl-ACP + NADP+ in the cytosol. 10-methyl-3-oxo-dodecanoyl-ACPNADP+ oxidoreductase (EC 1.1.1.100), encoded by ECP029970676_RS08010.
- 10-methyl-3-hydroxy-dodecanoyl-ACP => 10-methyl-trans-dodec-2-enoyl-ACP + H2O in the cytosol. 10-methyl-3-hydroxy-dodecanoyl-ACP hydro-lyase (EC 4.2.1.59), no gene assigned.
- 10-methyl-trans-dodec-2-enoyl-ACP + H+ + NADH => 10-methyl-dodecanoyl-ACP + NAD+ in the cytosol. 10-methyl-trans-dodec-2-enoyl-ACPNAD+ oxidoreductase (A-specific) (EC 1.3.1.9), encoded by ECP029970676_RS10210.
- 10-methyl-dodecanoyl-ACP + H+ + Malonyl-[acyl-carrier protein] => 12-methyl-3-oxo-tetra-decanoyl-ACP + acyl carrier protein + CO2 in the cytosol. 10-methyl-dodecanoyl-ACPmalonyl-[acyl-carrier-protein] C-acyltransferase (decarboxylating) (EC 2.3.1.41), encoded by ECP029970676_RS08000 and ECP029970676_RS08020.
- 12-methyl-3-oxo-tetra-decanoyl-ACP + H+ + NADPH <=> 12-methyl-3-hydroxy-tetra-decanoyl-ACP + NADP+ in the cytosol. 12-methyl-3-oxo-tetra-decanoyl-ACPNADP+ oxidoreductase (EC 1.1.1.100), encoded by ECP029970676_RS08010.
- 12-methyl-3-hydroxy-tetra-decanoyl-ACP => 12-methyl-trans-tetra-dec-2-enoyl-ACP + H2O in the cytosol. 12-methyl-3-hydroxy-tetra-decanoyl-ACP hydro-lyase (EC 4.2.1.59), no gene assigned.
- 12-methyl-trans-tetra-dec-2-enoyl-ACP + H+ + NADH => 12-methyl-tetra-decanoyl-ACP + NAD+ in the cytosol. 12-methyl-trans-tetra-dec-2-enoyl-ACPNAD+ oxidoreductase (A-specific) (EC 1.3.1.9), encoded by ECP029970676_RS10210.
- 12-methyl-tetra-decanoyl-ACP + H+ + Malonyl-[acyl-carrier protein] => 14-methyl-3-oxo-hexa-decanoyl-ACP + acyl carrier protein + CO2 in the cytosol. 12-methyl-tetra-decanoyl-ACPmalonyl-[acyl-carrier-protein] C-acyltransferase (decarboxylating) (EC 2.3.1.41), encoded by ECP029970676_RS08020 and ECP029970676_RS08000.
- 14-methyl-3-oxo-hexa-decanoyl-ACP + H+ + NADPH <=> 14-methyl-3-hydroxy-hexa-decanoyl-ACP + NADP+ in the cytosol. 14-methyl-3-oxo-hexa-decanoyl-ACPNADP+ oxidoreductase (EC 1.1.1.100), encoded by ECP029970676_RS08010.
- 14-methyl-3-hydroxy-hexa-decanoyl-ACP => 14-methyl-trans-hexa-dec-2-enoyl-ACP + H2O in the cytosol. 14-methyl-3-hydroxy-hexa-decanoyl-ACP hydro-lyase (EC 4.2.1.59), no gene assigned.
- 14-methyl-trans-hexa-dec-2-enoyl-ACP + H+ + NADH => 14-methyl-hexa-decanoyl-ACP + NAD+ in the cytosol. 14-methyl-trans-hexa-dec-2-enoyl-ACPNAD+ oxidoreductase (A-specific) (EC 1.3.1.9), encoded by ECP029970676_RS10210.
- 10-methyl-trans-undec-2-enoyl-ACP + H+ + NADH => 10-methyl-undecanoyl-ACP + NAD+ in the cytosol. 10-methyl-trans-undec-2-enoyl-ACPNAD+ oxidoreductase (A-specific) (EC 1.3.1.9), encoded by ECP029970676_RS10210.
- 10-methyl-undecanoyl-ACP + H+ + Malonyl-[acyl-carrier protein] => 12-methyl-3-oxo-tridecanoyl-ACP + acyl carrier protein + CO2 in the cytosol. 10-methyl-undecanoyl-ACPmalonyl-[acyl-carrier-protein] C-acyltransferase (decarboxylating) (EC 2.3.1.41), encoded by ECP029970676_RS08020 and ECP029970676_RS08000.
- 12-methyl-3-oxo-tridecanoyl-ACP + H+ + NADPH <=> 12-methyl-3-hydroxy-tridecanoyl-ACP + NADP+ in the cytosol. 12-methyl-3-oxo-tridecanoyl-ACPNADP+ oxidoreductase (EC 1.1.1.100), encoded by ECP029970676_RS08010.
- 12-methyl-trans-tridec-2-enoyl-ACP + H+ + NADH => 12-methyl-tridecanoyl-ACP + NAD+ in the cytosol. 12-methyl-trans-tridec-2-enoyl-ACPNAD+ oxidoreductase (A-specific) (EC 1.3.1.9), encoded by ECP029970676_RS10210.
- 12-methyl-tridecanoyl-ACP + H+ + Malonyl-[acyl-carrier protein] => 14-methyl-3-oxo-pentadecanoyl-ACP + acyl carrier protein + CO2 in the cytosol. 12-methyl-tridecanoyl-ACPmalonyl-[acyl-carrier-protein] C-acyltransferase (decarboxylating) (EC 2.3.1.41), encoded by ECP029970676_RS08000 and ECP029970676_RS08020.
- 14-methyl-3-oxo-pentadecanoyl-ACP + H+ + NADPH <=> 14-methyl-3-hydroxy-pentadecanoyl-ACP + NADP+ in the cytosol. 14-methyl-3-oxo-pentadecanoyl-ACPNADP+ oxidoreductase (EC 1.1.1.100), encoded by ECP029970676_RS08010.
- 14-methyl-trans-pentadec-2-enoyl-ACP + H+ + NADH => 14-methyl-pentadecanoyl-ACP + NAD+ in the cytosol. 14-methyl-trans-pentadec-2-enoyl-ACPNAD+ oxidoreductase (A-specific) (EC 1.3.1.9), encoded by ECP029970676_RS10210.
- 4-methyl-trans-pent-2-enoyl-ACP + H+ + NADH => 4-methyl-pentanoyl-ACP + NAD+ in the cytosol. 4-methyl-trans-pent-2-enoyl-ACPNAD+ oxidoreductase (A-specific) (EC 1.3.1.9), encoded by ECP029970676_RS10210.
- 4-methyl-pentanoyl-ACP + H+ + Malonyl-[acyl-carrier protein] => 6-methyl-3-oxo-heptanoyl-ACP + acyl carrier protein + CO2 in the cytosol. 4-methyl-pentanoyl-ACPmalonyl-[acyl-carrier-protein] C-acyltransferase (decarboxylating) (EC 2.3.1.41), encoded by ECP029970676_RS08020 and ECP029970676_RS08000.
- 6-methyl-3-oxo-heptanoyl-ACP + H+ + NADPH <=> 6-methyl-3-hydroxy-heptanoyl-ACP + NADP+ in the cytosol. 6-methyl-3-oxo-heptanoyl-ACPNADP+ oxidoreductase (EC 1.1.1.100), encoded by ECP029970676_RS08010.
- 6-methyl-trans-hept-2-enoyl-ACP + H+ + NADH => 6-methyl-heptanoyl-ACP + NAD+ in the cytosol. 6-methyl-trans-hept-2-enoyl-ACPNAD+ oxidoreductase (A-specific) (EC 1.3.1.9), encoded by ECP029970676_RS10210.
- 6-methyl-heptanoyl-ACP + H+ + Malonyl-[acyl-carrier protein] => 8-methyl-3-oxo-nonanoyl-ACP + acyl carrier protein + CO2 in the cytosol. 6-methyl-heptanoyl-ACPmalonyl-[acyl-carrier-protein] C-acyltransferase (decarboxylating) (EC 2.3.1.41), encoded by ECP029970676_RS08020 and ECP029970676_RS08000.
- 8-methyl-3-oxo-nonanoyl-ACP + H+ + NADPH <=> 8-methyl-3-hydroxy-nonanoyl-ACP + NADP+ in the cytosol. 8-methyl-3-oxo-nonanoyl-ACPNADP+ oxidoreductase (EC 1.1.1.100), encoded by ECP029970676_RS08010.
- 8-methyl-trans-non-2-enoyl-ACP + H+ + NADH => 8-methyl-nonanoyl-ACP + NAD+ in the cytosol. 8-methyl-trans-non-2-enoyl-ACPNAD+ oxidoreductase (A-specific) (EC 1.3.1.9), encoded by ECP029970676_RS10210.
- 8-methyl-nonanoyl-ACP + H+ + Malonyl-[acyl-carrier protein] => 10-methyl-3-oxo-undecanoyl-ACP + acyl carrier protein + CO2 in the cytosol. 8-methyl-nonanoyl-ACPmalonyl-[acyl-carrier-protein] C-acyltransferase (decarboxylating) (EC 2.3.1.41), encoded by ECP029970676_RS08000 and ECP029970676_RS08020.
- 10-methyl-3-oxo-undecanoyl-ACP + H+ + NADPH <=> 10-methyl-3-hydroxy-undecanoyl-ACP + NADP+ in the cytosol. 10-methyl-3-oxo-undecanoyl-ACPNADP+ oxidoreductase (EC 1.1.1.100), encoded by ECP029970676_RS08010.
- 2-Methylprop-2-enoyl-CoA + H2O => (S)-3-Hydroxyisobutyryl-CoA in the cytosol. 3-hydroxyacyl-CoA dehydratase (3-hydroxyisobutyryl-CoA) (EC 4.2.1.17), encoded by ECP029970676_RS16470 or ECP029970676_RS00340.
- 2-methylcrotonoyl-CoA(4-) + H2O <=> (2S,3S)-3-hydroxy-2-methylbutanoyl-CoA(4-) in the cytosol. 2-Methylprop-2-enoyl-CoA (2-Methylbut-2-enoyl-CoA) (EC 4.2.1.17), encoded by ECP029970676_RS16470 or ECP029970676_RS00340.
- (2S,3S)-3-hydroxy-2-methylbutanoyl-CoA(4-) + NAD+ <=> 2-methylacetoacetyl-CoA(4-) + H+ + NADH in the cytosol. 3-hydroxyacyl-CoA dehydrogenase (2-Methylacetoacetyl-CoA) (EC 1.1.1.35), encoded by (ECP029970676_RS00340 or ECP029970676_RS16470) and unknown gene.
- ATP + CoA + tetradecanoate (n-C14:0) => AMP + Diphosphate + Tetradecanoyl-CoA (n-C14:0CoA) in the cytosol. Fatty-Acid- Coenzyme A Ligase (Tetradecanoate) (EC 6.2.1.3), encoded by ECP029970676_RS13260.
- ATP + CoA + Hexadecanoate (n-C16:0) => AMP + Palmitoyl-CoA (n-C16:0CoA) + Diphosphate in the cytosol. C160 Fatty Acid Activation (EC 6.2.1.3), encoded by ECP029970676_RS13260.
- ATP + CoA + Hexadecenoate (n-C16:1) <=> AMP + Hexadecenoyl-CoA (n-C16:1CoA) + Diphosphate in the cytosol. Fatty-Acid- Coenzyme A Ligase (Hexadecenoate), encoded by ECP029970676_RS13260.
- ATP + CoA + octadecanoate (n-C18:0) => AMP + Diphosphate + Stearoyl-CoA (n-C18:0CoA) in the cytosol. C180 Fatty Acid Activation (EC 6.2.1.3), encoded by ECP029970676_RS13260.
- ATP + CoA + octadecenoate (n-C18:1) => AMP + Octadecenoyl-CoA (n-C18:1CoA) + Diphosphate in the cytosol. C181 Fatty Acid Activation (EC 6.2.1.3), encoded by ECP029970676_RS13260.
- ATP + CoA + Fatty acid (Anteiso-C15:0) <=> fa4coa,Anteiso-C15:0 CoA Anteisopentadecanoyl-CoA + AMP + Diphosphate in the cytosol. fatty-acid--CoA ligase (ANTEISO15) (EC 6.2.1.3), encoded by ECP029970676_RS13260.
- ATP + CoA + Fatty acid (Anteiso-C17:0) <=> fa12coa,Anteiso-C17:0 CoA Anteisoheptadecanoyl-CoA + AMP + Diphosphate in the cytosol. fatty-acid--CoA ligase (ANTEISO17) (EC 6.2.1.3), encoded by ECP029970676_RS13260.
- ATP + CoA + Fatty acid (Iso-C14:0) <=> AMP + fa1coa,Iso-C14:0 CoA Isotetradecanoyl-CoA + Diphosphate in the cytosol. fatty-acid--CoA ligase (ISO14) (EC 6.2.1.3), encoded by ECP029970676_RS13260.
- ATP + CoA + Fatty acid (Iso-C15:0) <=> AMP + fa3coa,Iso-C15:0 CoA Isopentadecanoyl-CoA + Diphosphate in the cytosol. fatty-acid--CoA ligase (ISO15) (EC 6.2.1.3), encoded by ECP029970676_RS13260.
- ATP + CoA + Fatty acid (iso-C16:0) <=> AMP + fa6coa,Iso-C16:0 CoA Isohexadecanoyl-CoA + Diphosphate in the cytosol. fatty-acid--CoA ligase (ISO16) (EC 6.2.1.3), encoded by ECP029970676_RS13260.
- ATP + CoA + Fatty acid (Iso-C17:0) <=> AMP + fa11coa, Iso-C17:0 CoA Isoheptadecanoyl-CoA + Diphosphate in the cytosol. fatty-acid--CoA ligase (ISO17) (EC 6.2.1.3), encoded by ECP029970676_RS13260.
- Acetoacetyl-CoA + H+ + NADH <=> (S)-3-hydroxybutanoyl-CoA(4-) + NAD+ in the cytosol. 3-hydroxyacyl-CoA dehydrogenase (acetoacetyl-CoA) (EC 1.1.1.35), encoded by (ECP029970676_RS00340 or ECP029970676_RS16470) and unknown gene.
- (S)-3-hydroxybutanoyl-CoA(4-) <=> crotonoyl-CoA(4-) + H2O in the cytosol. 3-hydroxyacyl-CoA dehydratase (3-hydroxybutanoyl-CoA) (EC 4.2.1.17), encoded by ECP029970676_RS16470 or ECP029970676_RS00340.
- 3-Oxohexanoyl-CoA + H+ + NADH <=> (S)-3-Hydroxyhexanoyl-CoA + NAD+ in the cytosol. 3-hydroxyacyl-CoA dehydrogenase (3-oxohexanoyl-CoA) (EC 1.1.1.35), encoded by unknown gene and (ECP029970676_RS16470 or ECP029970676_RS00340).
- 3-Oxooctanoyl-CoA + H+ + NADH <=> (S)-3-Hydroxyoctanoyl-CoA + NAD+ in the cytosol. 3-hydroxyacyl-CoA dehydrogenase (3-oxooctanoyl-CoA) (EC 1.1.1.35), encoded by (ECP029970676_RS16470 or ECP029970676_RS00340) and unknown gene.
- (S)-3-Hydroxyoctanoyl-CoA <=> H2O + trans-Oct-2-enoyl-CoA in the cytosol. 3-hydroxyacyl-CoA dehydratase (3-hydroxyoctanoyl-CoA) (EC 4.2.1.17), encoded by ECP029970676_RS00340 or ECP029970676_RS16470.
- 3-Oxodecanoyl-CoA + H+ + NADH <=> (S)-3-Hydroxydecanoyl-CoA + NAD+ in the cytosol. 3-hydroxyacyl-CoA dehydrogenase (3-oxodecanoyl-CoA) (EC 1.1.1.35), encoded by (ECP029970676_RS00340 or ECP029970676_RS16470) and unknown gene.
- (S)-3-Hydroxydecanoyl-CoA <=> trans-Dec-2-enoyl-CoA + H2O in the cytosol. 3-hydroxyacyl-CoA dehydratase (3-hydroxydecanoyl-CoA) (EC 4.2.1.17), encoded by ECP029970676_RS16470 or ECP029970676_RS00340.
- 3-Oxododecanoyl-CoA + H+ + NADH <=> (S)-3-Hydroxydodecanoyl-CoA + NAD+ in the cytosol. 3-hydroxyacyl-CoA dehydrogenase (3-oxododecanoyl-CoA) (EC 1.1.1.35), encoded by unknown gene and (ECP029970676_RS16470 or ECP029970676_RS00340).
- (S)-3-Hydroxydodecanoyl-CoA <=> trans-Dodec-2-enoyl-CoA + H2O in the cytosol. 3-hydroxyacyl-CoA dehydratase (3-hydroxydodecanoyl-CoA) (EC 4.2.1.17), encoded by ECP029970676_RS00340 or ECP029970676_RS16470.
- 3-Oxotetradecanoyl-CoA + H+ + NADH <=> (S)-3-Hydroxytetradecanoyl-CoA + NAD+ in the cytosol. 3-hydroxyacyl-CoA dehydrogenase (3-oxotetradecanoyl-CoA) (EC 1.1.1.35), encoded by unknown gene and (ECP029970676_RS16470 or ECP029970676_RS00340).
- (S)-3-Hydroxytetradecanoyl-CoA <=> H2O + trans-Tetradec-2-enoyl-CoA in the cytosol. 3-hydroxyacyl-CoA dehydratase (3-hydroxytetradecanoyl-CoA) (EC 4.2.1.17), encoded by ECP029970676_RS00340 or ECP029970676_RS16470.
- 3-oxopalmitoyl-CoA(4-) + H+ + NADH <=> (S)-3-Hydroxyhexadecanoyl-CoA + NAD+ in the cytosol. 3-hydroxyacyl-CoA dehydrogenase (3-oxohexadecanoyl-CoA) (EC 1.1.1.35), encoded by unknown gene and (ECP029970676_RS00340 or ECP029970676_RS16470).
- (S)-3-Hydroxyhexadecanoyl-CoA <=> H2O + trans-Hexadec-2-enoyl-CoA in the cytosol. 3-hydroxyacyl-CoA dehydratase (3-hydroxyhexadecanoyl-CoA) (EC 4.2.1.17), encoded by ECP029970676_RS16470 or ECP029970676_RS00340.
- (3S)-3-Hydroxyadipyl-CoA + NAD+ => H+ + NADH + 3-Oxoadipyl-CoA in the cytosol. 3-hydroxyadipyl-CoA dehydrogenase (NADH) (EC 1.1.1.35), encoded by unknown gene and (ECP029970676_RS16470 or ECP029970676_RS00340).
- Acetyl-ACP + H+ + Malonyl-[acyl-carrier protein] => acyl carrier protein + Acetoacetyl-ACP + CO2 in the cytosol. beta-ketoacyl-ACP synthase (EC 2.3.1.41), encoded by (ECP029970676_RS08000 and ECP029970676_RS08020) or ECP029970676_RS16385.
- Acetoacetyl-ACP + H+ + NADPH <=> (3R)-3-Hydroxyacyl-[acyl-carrier protein] + NADP+ in the cytosol. 3-oxoacyl-[acyl-carrier-protein] reductase (n-C4:0) (EC 1.1.1.100), encoded by ECP029970676_RS08010.
- (3R)-3-Hydroxyacyl-[acyl-carrier protein] => But-2-enoyl-[acyl-carrier protein] + H2O in the cytosol. 3-hydroxyacyl-[acyl-carrier-protein] dehydratase (n-C4:0) (EC 4.2.1.59), no gene assigned.
- But-2-enoyl-[acyl-carrier protein] + H+ + NADH => Butyryl-ACP (n-C4:0ACP) + NAD+ in the cytosol. enoyl-[acyl-carrier-protein] reductase (NADH) (n-C4:0) (EC 1.3.1.9), encoded by ECP029970676_RS10210.
- Butyryl-ACP (n-C4:0ACP) + H+ + Malonyl-[acyl-carrier protein] => 3-Oxohexanoyl-[acyl-carrier protein] + acyl carrier protein + CO2 in the cytosol. 3-oxoacyl-[acyl-carrier-protein] synthase (n-C6:0) (EC 2.3.1.41), encoded by (ECP029970676_RS08000 and ECP029970676_RS08020) or ECP029970676_RS16385.
- 3-Oxohexanoyl-[acyl-carrier protein] + H+ + NADPH <=> (R)-3-Hydroxyhexanoyl-[acyl-carrier protein] + NADP+ in the cytosol. 3-oxoacyl-[acyl-carrier-protein] reductase (n-C6:0) (EC 1.1.1.100), encoded by ECP029970676_RS08010.
- (R)-3-Hydroxyhexanoyl-[acyl-carrier protein] => H2O + trans-Hex-2-enoyl-[acyl-carrier protein] in the cytosol. 3-hydroxyacyl-[acyl-carrier-protein] dehydratase (n-C6:0) (EC 4.2.1.59), no gene assigned.
- H+ + NADH + trans-Hex-2-enoyl-[acyl-carrier protein] => Hexanoyl-ACP (n-C6:0ACP) + NAD+ in the cytosol. enoyl-[acyl-carrier-protein] reductase (NADH) (n-C6:0) (EC 1.3.1.9), encoded by ECP029970676_RS10210.
- H+ + Hexanoyl-ACP (n-C6:0ACP) + Malonyl-[acyl-carrier protein] => 3-Oxooctanoyl-[acyl-carrier protein] + acyl carrier protein + CO2 in the cytosol. 3-oxoacyl-[acyl-carrier-protein] synthase (n-C8:0) (EC 2.3.1.41), encoded by (ECP029970676_RS08020 and ECP029970676_RS08000) or ECP029970676_RS16385.
- 3-Oxooctanoyl-[acyl-carrier protein] + H+ + NADPH <=> (R)-3-Hydroxyoctanoyl-[acyl-carrier protein] + NADP+ in the cytosol. 3-oxoacyl-[acyl-carrier-protein] reductase (n-C8:0) (EC 1.1.1.100), encoded by ECP029970676_RS08010.
- (R)-3-Hydroxyoctanoyl-[acyl-carrier protein] => H2O + trans-Oct-2-enoyl-[acyl-carrier protein] in the cytosol. 3-hydroxyacyl-[acyl-carrier-protein] dehydratase (n-C8:0) (EC 4.2.1.59), no gene assigned.
- H+ + NADH + trans-Oct-2-enoyl-[acyl-carrier protein] => NAD+ + Octanoyl-ACP (n-C8:0ACP) in the cytosol. enoyl-[acyl-carrier-protein] reductase (NADH) (n-C8:0) (EC 1.3.1.9), encoded by ECP029970676_RS10210.
- H+ + Malonyl-[acyl-carrier protein] + Octanoyl-ACP (n-C8:0ACP) => 3-Oxodecanoyl-[acyl-carrier protein] + acyl carrier protein + CO2 in the cytosol. 3-oxoacyl-[acyl-carrier-protein] synthase (n-C10:0) (EC 2.3.1.41), encoded by (ECP029970676_RS08020 and ECP029970676_RS08000) or ECP029970676_RS16385.
- 3-Oxodecanoyl-[acyl-carrier protein] + H+ + NADPH <=> (R)-3-Hydroxydecanoyl-[acyl-carrier protein] + NADP+ in the cytosol. 3-oxoacyl-[acyl-carrier-protein] reductase (n-C10:0) (EC 1.1.1.100), encoded by ECP029970676_RS08010.
- (R)-3-Hydroxydecanoyl-[acyl-carrier protein] => H2O + trans-Dec-2-enoyl-[acyl-carrier protein] in the cytosol. 3-hydroxyacyl-[acyl-carrier-protein] dehydratase (n-C10:0) (EC 4.2.1.59), no gene assigned.
- H+ + NADH + trans-Dec-2-enoyl-[acyl-carrier protein] => Decanoyl-ACP (n-C10:0ACP) + NAD+ in the cytosol. enoyl-[acyl-carrier-protein] reductase (NADH) (n-C10:0) (EC 1.3.1.9), encoded by ECP029970676_RS10210.
- Decanoyl-ACP (n-C10:0ACP) + H+ + Malonyl-[acyl-carrier protein] => 3-Oxododecanoyl-[acyl-carrier protein] + acyl carrier protein + CO2 in the cytosol. 3-oxoacyl-[acyl-carrier-protein] synthase (n-C12:0) (EC 2.3.1.41), encoded by (ECP029970676_RS08020 and ECP029970676_RS08000) or ECP029970676_RS16385.
- 3-Oxododecanoyl-[acyl-carrier protein] + H+ + NADPH <=> (R)-3-Hydroxydodecanoyl-[acyl-carrier protein] + NADP+ in the cytosol. 3-oxoacyl-[acyl-carrier-protein] reductase (n-C12:0) (EC 1.1.1.100), encoded by ECP029970676_RS08010.
- (R)-3-Hydroxydodecanoyl-[acyl-carrier protein] => H2O + trans-Dodec-2-enoyl-[acyl-carrier protein] in the cytosol. 3-hydroxyacyl-[acyl-carrier-protein] dehydratase (n-C12:0) (EC 4.2.1.59), no gene assigned.
- H+ + NADH + trans-Dodec-2-enoyl-[acyl-carrier protein] => Dodecanoyl-ACP (n-C12:0ACP) + NAD+ in the cytosol. enoyl-[acyl-carrier-protein] reductase (NADH) (n-C12:0) (EC 1.3.1.9), encoded by ECP029970676_RS10210.
- Dodecanoyl-ACP (n-C12:0ACP) + H+ + Malonyl-[acyl-carrier protein] => 3-Oxotetradecanoyl-[acyl-carrier protein] + acyl carrier protein + CO2 in the cytosol. 3-oxoacyl-[acyl-carrier-protein] synthase (n-C14:0) (EC 2.3.1.41), encoded by (ECP029970676_RS08020 and ECP029970676_RS08000) or ECP029970676_RS16385.
- 3-Oxotetradecanoyl-[acyl-carrier protein] + H+ + NADPH <=> (R)-3-Hydroxytetradecanoyl-[acyl-carrier protein] + NADP+ in the cytosol. 3-oxoacyl-[acyl-carrier-protein] reductase (n-C14:0) (EC 1.1.1.100), encoded by ECP029970676_RS08010.
- (R)-3-Hydroxytetradecanoyl-[acyl-carrier protein] => H2O + trans-Tetradec-2-enoyl-[acyl-carrier protein] in the cytosol. 3-hydroxyacyl-[acyl-carrier-protein] dehydratase (n-C14:0) (EC 4.2.1.59), no gene assigned.
- H+ + NADH + trans-Tetradec-2-enoyl-[acyl-carrier protein] => Myristoyl-ACP (n-C14:0ACP) + NAD+ in the cytosol. enoyl-[acyl-carrier-protein] reductase (NADH) (n-C14:0) (EC 1.3.1.9), encoded by ECP029970676_RS10210.
- H+ + Malonyl-[acyl-carrier protein] + Myristoyl-ACP (n-C14:0ACP) => 3-Oxohexadecanoyl-[acyl-carrier protein] + acyl carrier protein + CO2 in the cytosol. 3-oxoacyl-[acyl-carrier-protein] synthase (n-C16:0) (EC 2.3.1.41), encoded by (ECP029970676_RS08020 and ECP029970676_RS08000) or ECP029970676_RS16385.
- 3-Oxohexadecanoyl-[acyl-carrier protein] + H+ + NADPH <=> R-3-hydroxypalmitoyl-[acyl-carrier protein] + NADP+ in the cytosol. 3-oxoacyl-[acyl-carrier-protein] reductase (n-C16:0) (EC 1.1.1.100), encoded by ECP029970676_RS08010.
- R-3-hydroxypalmitoyl-[acyl-carrier protein] => H2O + trans-Hexadec-2-enoyl-[acyl-carrier protein] in the cytosol. 3-hydroxyacyl-[acyl-carrier-protein] dehydratase (n-C16:0) (EC 4.2.1.59), no gene assigned.
- H+ + NADH + trans-Hexadec-2-enoyl-[acyl-carrier protein] => NAD+ + Palmitoyl-ACP (n-C16:0ACP) in the cytosol. enoyl-[acyl-carrier-protein] reductase (NADH) (n-C16:0) (EC 1.3.1.9), encoded by ECP029970676_RS10210.
- H+ + Malonyl-[acyl-carrier protein] + Palmitoyl-ACP (n-C16:0ACP) => 3-Oxooctadecanoyl-[acyl-carrier protein] + acyl carrier protein + CO2 in the cytosol. 3-oxoacyl-[acyl-carrier-protein] synthase (n-C18:0) (EC 2.3.1.41), encoded by ECP029970676_RS08000 and ECP029970676_RS08020.
- 3-Oxooctadecanoyl-[acyl-carrier protein] + H+ + NADPH <=> (R)-3-Hydroxyoctadecanoyl-[acyl-carrier protein] + NADP+ in the cytosol. 3-oxoacyl-[acyl-carrier-protein] reductase (n-C18:0) (EC 1.1.1.100), encoded by ECP029970676_RS08010.
- (R)-3-Hydroxyoctadecanoyl-[acyl-carrier protein] => H2O + trans-octadec-2-enoyl-[acyl-carrier protein] in the cytosol. 3-hydroxyacyl-[acyl-carrier-protein] dehydratase (n-C18:0) (EC 4.2.1.59), no gene assigned.
- H+ + NADH + trans-octadec-2-enoyl-[acyl-carrier protein] => NAD+ + Octadecanoyl-ACP (n-C18:0ACP) in the cytosol. enoyl-[acyl-carrier-protein] reductase (NADH) (n-C18:0) (EC 1.3.1.9), encoded by ECP029970676_RS10210.